AGORA2 Bacteroides dorei ERR2230082: Nucleotide interconversion
Organism: Bacteroides dorei ERR2230082
55 reactions and 29 genes.

1. 2,3-Cyclic UMP 3-nucleotidohydrolase (23PDE2), EC 3.1.4.16
   2,3-cyclic UMP(1-) + H2O => 3-UMP(2-) + H+  (cytosol)
   Genes: ERR2230082.contigs.RAST.CDS.1914

2. 2,3-Cyclic CMP 3-nucleotidohydrolase (23PDE4), EC 3.1.4.16
   2,3-Cyclic CMP + H2O => 3-cmp + H+  (cytosol)
   Genes: ERR2230082.contigs.RAST.CDS.1914

3. 2,3-Cyclic AMP 3-nucleotidohydrolase (23PDE7), EC 3.1.4.16
   2,3-Cyclic AMP + H2O => 3-AMP(2-) + H+  (cytosol)
   Genes: ERR2230082.contigs.RAST.CDS.1914

4. 2,3-Cyclic GMP 3-nucleotidohydrolase (23PDE9), EC 3.1.4.16
   2,3-Cyclic GMP + H2O => 3-GMP + H+  (cytosol)
   Genes: ERR2230082.contigs.RAST.CDS.1914

5. Adenylate Kinase (ADK1), EC 2.7.4.3
   AMP + ATP <=> 2 ADP  (cytosol)
   Genes: ERR2230082.contigs.RAST.CDS.1804

6. adenylate kinase (Inorganic triphosphate) (ADK2), EC 2.7.4.3
   AMP + triphosphate(5-) <=> ADP + Diphosphate  (cytosol)
   Genes: ERR2230082.contigs.RAST.CDS.1804

7. ADPribose Diphosphatase (ADPRDP), EC 3.6.1.13
   ADPribose + H2O => AMP + 2 H+ + alpha-D-Ribose 5-phosphate  (cytosol)
   Genes: ERR2230082.contigs.RAST.CDS.287

8. Adenylosuccinate Synthase (ADSS), EC 6.3.4.4
   L-aspartate + GTP + IMP => N6-(1,2-Dicarboxyethyl)-AMP + GDP + 2 H+ + phosphate  (cytosol)
   Genes: ERR2230082.contigs.RAST.CDS.387

9. AMP nucleosidase (AMPN), EC 3.2.2.4
   AMP + H2O => Adenine + alpha-D-Ribose 5-phosphate  (cytosol)
   Genes: ERR2230082.contigs.RAST.CDS.2605

10. Purine-Nucleoside Phosphorylase (Adenosine) (PUNP1), EC 2.4.2.1
   Adenosine + phosphate <=> Adenine + alpha-D-Ribose 1-phosphate  (cytosol)
   Genes: ERR2230082.contigs.RAST.CDS.56 or ERR2230082.contigs.RAST.CDS.1643

11. Purine-Nucleoside Phosphorylase (Xanthosine) (PUNP7), EC 2.4.2.-, 2.4.2.1
   phosphate + xanthosine <=> alpha-D-Ribose 1-phosphate + Xanthine  (cytosol)
   Genes: ERR2230082.contigs.RAST.CDS.1643 or ERR2230082.contigs.RAST.CDS.56

12. 3, 5-Bisphosphate Nucleotidase (BPNT), EC 3.1.3.7, 3.1.3.97
   H2O + adenosine 3,5-bismonophosphate(4-) => AMP + phosphate  (cytosol)
   Genes: ERR2230082.contigs.RAST.CDS.150

13. ATPcytidine 5-Phosphotransferase (CYTDK1), EC 2.7.1.213, 2.7.1.48
   ATP + Cytidine => ADP + CMP + H+  (cytosol)
   Genes: ERR2230082.contigs.RAST.CDS.3318 or ERR2230082.contigs.RAST.CDS.2338

14. cytidine kinase (GTP) (CYTDK2), EC 2.7.1.213, 2.7.1.48
   Cytidine + GTP => CMP + GDP + H+  (cytosol)
   Genes: ERR2230082.contigs.RAST.CDS.3318 or ERR2230082.contigs.RAST.CDS.2338

15. Cytidylate Kinase (CMP) (CYTK1), EC 2.7.4.14, 2.7.4.25
   ATP + CMP <=> ADP + CDP  (cytosol)
   Genes: ERR2230082.contigs.RAST.CDS.3433 or ERR2230082.contigs.RAST.CDS.2811

16. Nucleoside-Diphosphate Kinase (ATP:CDP) (NDPK3), EC 2.7.4.6
   ATP + CDP <=> ADP + CTP  (cytosol)
   Genes: ERR2230082.contigs.RAST.CDS.1148

17. ribonucleoside-triphosphate reductase (CTP) (RNTR3), EC 1.17.4.2
   CTP + Reduced thioredoxin => dCTP + H2O + Oxidized thioredoxin  (cytosol)
   Genes: ERR2230082.contigs.RAST.CDS.1776 or ERR2230082.contigs.RAST.CDS.668

18. Nucleoside-Diphosphate Kinase (ATP:dCDP) (NDPK7), EC 2.7.4.6
   ATP + dCDP <=> ADP + dCTP  (cytosol)
   Genes: ERR2230082.contigs.RAST.CDS.1148

19. Ribonucleoside-Diphosphate Reductase (CDP) (RNDR3), EC 1.17.4.1
   CDP + Reduced thioredoxin => dCDP + H2O + Oxidized thioredoxin  (cytosol)
   Genes: ERR2230082.contigs.RAST.CDS.4485 or ERR2230082.contigs.RAST.CDS.4486

20. Cytidylate Kinase (dCMP) (CYTK2), EC 2.7.4.13, 2.7.4.14, 2.7.4.25
   ATP + dCMP <=> ADP + dCDP  (cytosol)
   Genes: ERR2230082.contigs.RAST.CDS.3433 or ERR2230082.contigs.RAST.CDS.2811

21. Deoxyguanylate Kinase (dGMP:ATP) (DGK1), EC 2.7.4.12, 2.7.4.13, 2.7.4.8
   ATP + dGMP <=> ADP + dGDP  (cytosol)
   Genes: ERR2230082.contigs.RAST.CDS.1766

22. Nucleoside-Diphosphate Kinase (ATP:dGDP) (NDPK5), EC 2.7.4.6
   ATP + dGDP <=> ADP + dGTP  (cytosol)
   Genes: ERR2230082.contigs.RAST.CDS.1148

23. Deoxyuridine Kinase (ATP:Deoxyuridine) (DURIK1), EC 2.7.1.145, 2.7.1.21
   ATP + Deoxyuridine => ADP + dUMP + H+  (cytosol)
   Genes: ERR2230082.contigs.RAST.CDS.2116

24. Thymidylate Synthase (TMDS), EC 2.1.1.45
   dUMP + 5,10-Methylenetetrahydrofolate => 7,8-Dihydrofolate + dTMP  (cytosol)
   Genes: ERR2230082.contigs.RAST.CDS.926 or ERR2230082.contigs.RAST.CDS.3445

25. DTMP Kinase (DTMPK), EC 2.7.4.12, 2.7.4.13, 2.7.4.9
   ATP + dTMP => ADP + dTDP  (cytosol)

26. Nucleoside-Diphosphate Kinase (ATP:dTDP) (NDPK4), EC 2.7.4.6
   ATP + dTDP <=> ADP + dTTP  (cytosol)
   Genes: ERR2230082.contigs.RAST.CDS.1148

27. Deoxyuridine Phosphorylase (DURIPP), EC 2.4.2.1, 2.4.2.2, 2.4.2.3, 2.4.2.4
   Deoxyuridine + phosphate <=> 2-Deoxy-D-ribose 1-phosphate + uracil  (cytosol)
   Genes: ERR2230082.contigs.RAST.CDS.56 or ERR2230082.contigs.RAST.CDS.1643

28. Guanylate Kinase (GMP:ATP) (GK1), EC 2.7.4.8
   ATP + GMP <=> ADP + GDP  (cytosol)
   Genes: ERR2230082.contigs.RAST.CDS.1766

29. IMP Dehydrogenase (IMPD), EC 1.1.1.205
   H2O + IMP + NAD+ => H+ + NADH + Xanthosine 5-phosphate  (cytosol)
   Genes: ERR2230082.contigs.RAST.CDS.159

30. 5-Nucleotidase (XMP) (NTD10), EC 3.1.3.5
   H2O + Xanthosine 5-phosphate => phosphate + xanthosine  (cytosol)
   Genes: ERR2230082.contigs.RAST.CDS.1914 or ERR2230082.contigs.RAST.CDS.257 or ERR2230082.contigs.RAST.CDS.256

31. Nucleoside-Diphosphate Kinase (ATP:GDP) (NDPK1), EC 2.7.4.6
   ATP + GDP <=> ADP + GTP  (cytosol)
   Genes: ERR2230082.contigs.RAST.CDS.1148

32. Nucleoside-Diphosphate Kinase (ATP:UDP) (NDPK2), EC 2.7.4.6
   ATP + UDP <=> ADP + UTP  (cytosol)
   Genes: ERR2230082.contigs.RAST.CDS.1148

33. CTP Synthase (NH3) (CTPS1), EC 6.3.4.2
   ATP + Ammonium + UTP => ADP + CTP + 2 H+ + phosphate  (cytosol)
   Genes: ERR2230082.contigs.RAST.CDS.2646

34. UTPcytidine 5-phosphotransferase (CYTDK4), EC 2.7.1.48
   Cytidine + UTP => CMP + H+ + UDP  (cytosol)
   Genes: ERR2230082.contigs.RAST.CDS.3318 or ERR2230082.contigs.RAST.CDS.2338

35. ribonucleoside-triphosphate reductase (UTP) (RNTR4), EC 1.17.4.2
   Reduced thioredoxin + UTP => dUTP + H2O + Oxidized thioredoxin  (cytosol)
   Genes: ERR2230082.contigs.RAST.CDS.1776 or ERR2230082.contigs.RAST.CDS.668

36. Nucleoside-Diphosphate Kinase (ATP:dUDP) (NDPK6), EC 2.7.4.6
   ATP + dUDP <=> ADP + dUTP  (cytosol)
   Genes: ERR2230082.contigs.RAST.CDS.1148

37. 5-Nucleotidase (dAMP) (NTD6), EC 3.1.3.5, 3.1.3.89
   dAMP(2-) + H2O => 2-deoxyadenosine + phosphate  (cytosol)
   Genes: ERR2230082.contigs.RAST.CDS.1914 or ERR2230082.contigs.RAST.CDS.256 or ERR2230082.contigs.RAST.CDS.257

38. 5-Nucleotidase (AMP) (NTD7), EC 3.1.3.5
   AMP + H2O => Adenosine + phosphate  (cytosol)
   Genes: ERR2230082.contigs.RAST.CDS.256 or ERR2230082.contigs.RAST.CDS.257 or ERR2230082.contigs.RAST.CDS.1914

39. 5-Nucleotidase (dGMP) (NTD8), EC 3.1.3.5, 3.1.3.89
   dGMP + H2O => Deoxyguanosine + phosphate  (cytosol)
   Genes: ERR2230082.contigs.RAST.CDS.257 or ERR2230082.contigs.RAST.CDS.256 or ERR2230082.contigs.RAST.CDS.1914

40. 5-Nucleotidase (GMP) (NTD9), EC 3.1.3.5
   GMP + H2O => Guanosine + phosphate  (cytosol)
   Genes: ERR2230082.contigs.RAST.CDS.1914 or ERR2230082.contigs.RAST.CDS.256 or ERR2230082.contigs.RAST.CDS.257

41. guanosine-3,5-bis(diphosphate) 3-diphosphatase (PPGPPDP), EC 3.1.7.2
   H2O + Guanosine 3,5-bis(diphosphate) => GDP + Diphosphate  (cytosol)
   Genes: ERR2230082.contigs.RAST.CDS.3401

42. Ribonucleoside-Diphosphate Reductase (ADP) (RNDR1), EC 1.17.4.1
   ADP + Reduced thioredoxin => dADP + H2O + Oxidized thioredoxin  (cytosol)
   Genes: ERR2230082.contigs.RAST.CDS.4485 or ERR2230082.contigs.RAST.CDS.4486

43. guanylate kinase (GMPdATP) (GK2), EC 2.7.4.8
   dATP + GMP <=> dADP + GDP  (cytosol)
   Genes: ERR2230082.contigs.RAST.CDS.1766

44. Nucleoside-Diphosphate Kinase (ATP:dADP) (NDPK8), EC 2.7.4.6
   ATP + dADP <=> ADP + dATP  (cytosol)
   Genes: ERR2230082.contigs.RAST.CDS.1148

45. ATP:AMP Phosphotransferase Ec:2.7.4.11 (r0345)
   ATP + dAMP(2-) <=> ADP + dADP  (cytosol)
   Genes: ERR2230082.contigs.RAST.CDS.1804

46. Ribonucleoside-Diphosphate Reductase (GDP) (RNDR2), EC 1.17.4.1
   GDP + Reduced thioredoxin => dGDP + H2O + Oxidized thioredoxin  (cytosol)
   Genes: ERR2230082.contigs.RAST.CDS.4485 or ERR2230082.contigs.RAST.CDS.4486

47. Ribonucleoside-Diphosphate Reductase (UDP) (RNDR4), EC 1.17.4.1
   Reduced thioredoxin + UDP => dUDP + H2O + Oxidized thioredoxin  (cytosol)
   Genes: ERR2230082.contigs.RAST.CDS.4485 or ERR2230082.contigs.RAST.CDS.4486

48. ribonucleoside-triphosphate reductase (ATP) (RNTR1), EC 1.17.4.2
   ATP + Reduced thioredoxin => dATP + H2O + Oxidized thioredoxin  (cytosol)
   Genes: ERR2230082.contigs.RAST.CDS.1776 or ERR2230082.contigs.RAST.CDS.668

49. ribonucleoside-triphosphate reductase (GTP) (RNTR2), EC 1.17.4.2
   GTP + Reduced thioredoxin => dGTP + H2O + Oxidized thioredoxin  (cytosol)
   Genes: ERR2230082.contigs.RAST.CDS.1776 or ERR2230082.contigs.RAST.CDS.668

50. Sulfate Adenylyltransferase (SADT), EC 2.7.7.4
   ATP + H+ + sulfate => 5-adenylyl sulfate(2-) + Diphosphate  (cytosol)
   Genes: ERR2230082.contigs.RAST.CDS.147 or ERR2230082.contigs.RAST.CDS.146

51. Adenylyl-Sulfate Kinase (ADSK), EC 2.7.1.25
   5-adenylyl sulfate(2-) + ATP => ADP + H+ + Phosphoadenosine phosphosulfate  (cytosol)
   Genes: ERR2230082.contigs.RAST.CDS.148

52. Thymidine Kinase (ATP:Thymidine) (TMDK1), EC 2.7.1.145, 2.7.1.21
   ATP + Thymidine => ADP + dTMP + H+  (cytosol)
   Genes: ERR2230082.contigs.RAST.CDS.2116

53. uridylate kinase (UMP) (URIDK1), EC 2.7.4.22
   ATP + UMP => ADP + UDP  (cytosol)

54. ITPcytidine 5-phosphotransferase (CYTDK3), EC 2.7.4.14
   Cytidine + ITP(3-) => CMP + H+ + IDP(3-)  (cytosol)
   Genes: ERR2230082.contigs.RAST.CDS.3433 or ERR2230082.contigs.RAST.CDS.2811

55. Nucleoside-Diphosphate Kinase (ATP:IDP) (NDPK9), EC 2.7.4.6
   ATP + IDP(3-) <=> ADP + ITP(3-)  (cytosol)
   Genes: ERR2230082.contigs.RAST.CDS.1148